One subsystem of Path2Models BMID000000142023, a genome-scale metabolic model of Lactobacillus rhamnosus (strain ATCC 53103 / GG): 1 reaction and 1 gene.
The model assigns no subsystems; reactions are grouped by the KEGG pathway of their KEGG reaction, so a group may be only a fragment of its pathway. Arrows are two-way because the pipeline did not curate directions.

1. MNXR17580_i, EC 3.2.1.31
   H2O + MNXM9339 <=> D-glucopyranuronate + MNXM9322  (intracellular)
   Genes: LGG_00050
   KEGG R07818

Subsystem: Glycosaminoglycan degradation